GCF_001425355 (apachecolab/GEM-Generation-Pipeline): Phosphonate and phosphate metabolism
Organism: an organism or community that the file does not name
4 reactions and 2 genes.
The model file names no subsystems; reactions are grouped by the subsystem or pathway that their identifiers have in BiGG, VMH, KEGG or MetaCyc, so a group may be only a fragment of its pathway.

- 3 H+ + Phosphoenolpyruvate <-> 3-Phosphonopyruvate in the cytosol. PPPM, no gene assigned.
- 3-Phosphonopyruvate <-> Phosphonoacetaldehyde + CO2 + 2 H+ in the cytosol. P3PCL, no gene assigned.
- Phosphonoacetaldehyde + H2O + H+ + NAD+ -> NADH + Phosphonoacetate in the cytosol. PHHL2, encoded by WP_055987322.1.
- H2O + Phosphonoacetate <-> Acetate + 3 H+ + Phosphate in the cytosol. PHHL, encoded by WP_055982698.1.

Genes: WP_055982698.1, WP_055987322.1